One subsystem of Gut microbiome atlas model msp_0603c, a genome-scale metabolic model of Selenomonas artemidis (metagenomic species pangenome msp_0603c): 13 reactions.
The model file names no subsystems; reactions are grouped by the subsystem or pathway that their identifiers have in BiGG, VMH, KEGG or MetaCyc, so a group may be only a fragment of its pathway.

reaction | equation | compartment | EC | gene rule | PMID
ATP:NAD+ 2'-phosphotransferase | ATP + NAD => NADP + ADP | cytosol | 2.7.1.23 | - | -
ATP:nicotinamide-nucleotide adenylyltransferase | ATP + Nicotinamide ribonucleotide <=> NAD + PPi | cytosol | 2.7.7.1, 2.7.7.18 | - | -
Nicotinamide-D-ribonucleotide amidohydrolase | H2O + Nicotinamide ribonucleotide => NH3 + Nicotinate ribonucleotide | cytosol | 3.5.1.42 | - | -
Nicotinate D-ribonucleotide:pyrophosphate phosphoribosyltransferase | PPi + Nicotinate ribonucleotide <=> H+ + PRPP + Niacin | cytosol | 2.4.2.11 | - | -
Nicotinate D-ribonucleoside:orthophosphate ribosyltransferase | Phosphate + Nicotinate D-ribonucleoside <=> Niacin + Ribose 1-phosphate | cytosol | 2.4.2.1 | - | -
N-Ribosylnicotinamide:orthophosphate ribosyltransferase | Phosphate + N-Ribosylnicotinamide <=> Nicotinamide + Ribose 1-phosphate | cytosol | 2.4.2.1 | - | -
ATP:nicotinamide-nucleotide adenylyltransferase | ATP + Nicotinate ribonucleotide <=> PPi + Deamido-NAD | cytosol | 2.7.7.1, 2.7.7.18 | - | -
Deamido-NAD+:L-glutamine amido-ligase (AMP-forming) | H2O + ATP + L-Glutamine + Deamido-NAD => NAD + PPi + AMP + L-Glutamate | cytosol | 6.3.5.1 | - | -
Nicotinate D-ribonucleotide phosphohydrolase | H2O + Nicotinate ribonucleotide => Phosphate + H+ + Nicotinate D-ribonucleoside | cytosol | 3.1.3.5 | - | -
Nicotinamide ribonucleotide phosphohydrolase | H2O + Nicotinamide ribonucleotide => Phosphate + H+ + N-Ribosylnicotinamide | cytosol | 3.1.3.5 | - | -
N-Ribosylnicotinamide ribohydrolase | H2O + N-Ribosylnicotinamide => H+ + D-Ribose + Nicotinamide | cytosol | 3.2.2.1 | - | -
L-aspartate:NADP+ oxidoreductase (deaminating) | NADP + L-Aspartate => NADPH + 2 H+ + Iminoaspartate | cytosol | 1.4.1.21 | - | -
L-aspartate:NAD+ oxidoreductase (deaminating) | NAD + L-Aspartate => NADH + 2 H+ + Iminoaspartate | cytosol | 1.4.1.21 | - | -

Subsystem: Nicotinate and nicotinamide metabolism